AGORA2 Ruminococcaceae nov ERR1022299: Peptide metabolism
Organism: Ruminococcaceae nov ERR1022299
18 reactions and 3 genes.

reaction | equation | compartment | EC | gene rule | PMID
ALAASP1c: Hydrolysis of L-alanyl-L-aspartate | L-alanyl-L-aspartate + Water <=> L-alanine + L-aspartate | cytosol | 3.4.11.23 | ERR1022299.contigs.RAST.CDS.1126 or ERR1022299.contigs.RAST.CDS.1758 or ERR1022299.contigs.RAST.CDS.38 | -
ALAGLN1c: Hydrolysis of L-alanyl-L-glutamine | L-alanyl-L-glutamine + Water <=> L-alanine + L-glutamine | cytosol | 3.4.11.23 | ERR1022299.contigs.RAST.CDS.1126 or ERR1022299.contigs.RAST.CDS.1758 or ERR1022299.contigs.RAST.CDS.38 | -
ALAGLU1c: Hydrolysis of L-alanyl-L-glutamate | L-alanyl-L-glutamate + Water <=> L-alanine + L-glutamate | cytosol | 3.4.11.23 | ERR1022299.contigs.RAST.CDS.1126 or ERR1022299.contigs.RAST.CDS.1758 or ERR1022299.contigs.RAST.CDS.38 | -
ALAGLY1c: Hydrolysis of L-alanylglycine | L-alanylglycine + Water <=> L-alanine + Glycine | cytosol | 3.4.11.23 | ERR1022299.contigs.RAST.CDS.1126 or ERR1022299.contigs.RAST.CDS.1758 or ERR1022299.contigs.RAST.CDS.38 | -
ALAHIS1c: Hydrolysis of L-alanyl-L-histidine | L-alanyl-L-histidine + Water <=> L-alanine + L-histidine | cytosol | 3.4.11.23 | ERR1022299.contigs.RAST.CDS.1126 or ERR1022299.contigs.RAST.CDS.1758 or ERR1022299.contigs.RAST.CDS.38 | -
ALALEU1c: Hydrolysis of L-alanyl-L-leucine | L-alanyl-L-leucine + Water <=> L-alanine + L-leucine | cytosol | 3.4.11.23 | ERR1022299.contigs.RAST.CDS.1126 or ERR1022299.contigs.RAST.CDS.1758 or ERR1022299.contigs.RAST.CDS.38 | -
ALATHR1c: Hydrolysis of L-alanyl-L-threonine | L-alanyl-L-threonine + Water <=> L-alanine + L-threonine | cytosol | 3.4.11.23 | ERR1022299.contigs.RAST.CDS.1126 or ERR1022299.contigs.RAST.CDS.1758 or ERR1022299.contigs.RAST.CDS.38 | -
METALA1c: Hydrolysis of L-methionyl-L-alanine | Water + L-methionyl-L-alanine <=> L-alanine + L-methionine | cytosol | 3.4.11.23 | ERR1022299.contigs.RAST.CDS.1126 or ERR1022299.contigs.RAST.CDS.1758 or ERR1022299.contigs.RAST.CDS.38 | -
GLYMET1c: Hydrolysis of Glycyl-L-methionine | Glycyl-L-methionine + Water <=> Glycine + L-methionine | cytosol | 3.4.11.23 | ERR1022299.contigs.RAST.CDS.1126 or ERR1022299.contigs.RAST.CDS.1758 or ERR1022299.contigs.RAST.CDS.38 | -
GLYASN1c: Hydrolysis of Glycyl-L-asparagine | Glycyl-L-asparagine + Water <=> L-asparagine + Glycine | cytosol | 3.4.11.23 | ERR1022299.contigs.RAST.CDS.1126 or ERR1022299.contigs.RAST.CDS.1758 or ERR1022299.contigs.RAST.CDS.38 | -
GLYASP1c: Hydrolysis of Glycyl-L-aspartate | Glycyl-L-aspartate + Water <=> L-aspartate + Glycine | cytosol | 3.4.11.23 | ERR1022299.contigs.RAST.CDS.1126 or ERR1022299.contigs.RAST.CDS.1758 or ERR1022299.contigs.RAST.CDS.38 | -
GLYGLN1c: Hydrolysis of Glycyl-L-glutamine | Glycyl-L-glutamine + Water <=> L-glutamine + Glycine | cytosol | 3.4.11.23 | ERR1022299.contigs.RAST.CDS.1126 or ERR1022299.contigs.RAST.CDS.1758 or ERR1022299.contigs.RAST.CDS.38 | -
GLYGLU1c: Hydrolysis of Glycyl-L-glutamate | Glycyl-L-glutamate + Water <=> L-glutamate + Glycine | cytosol | 3.4.11.23 | ERR1022299.contigs.RAST.CDS.1126 or ERR1022299.contigs.RAST.CDS.1758 or ERR1022299.contigs.RAST.CDS.38 | -
GLYLEUHYDROc: Hydrolysis of Glycylleucine | Glycylleucine + Water <=> Glycine + L-leucine | cytosol | 3.4.11.2 | ERR1022299.contigs.RAST.CDS.1126 or ERR1022299.contigs.RAST.CDS.1758 or ERR1022299.contigs.RAST.CDS.38 | -
GLYPHEHYc: Hydrolysis of Glycylphenylalanine | Glycylphenylalanine + Water <=> Glycine + L-phenylalanine | cytosol | 3.4.11.2 | ERR1022299.contigs.RAST.CDS.1126 or ERR1022299.contigs.RAST.CDS.1758 or ERR1022299.contigs.RAST.CDS.38 | -
GLYPROPRO1c: Hydrolysis of Prolylglycine | Glycylproline + Water <=> Glycine + L-proline | cytosol | 3.4.13.18 | ERR1022299.contigs.RAST.CDS.1126 or ERR1022299.contigs.RAST.CDS.1758 or ERR1022299.contigs.RAST.CDS.38 | -
GLYTYR1c: Hydrolysis of Glycyl-L-tyrosine | Glycyl-L-tyrosine + Water <=> Glycine + L-tyrosine | cytosol | 3.4.11.23 | ERR1022299.contigs.RAST.CDS.1126 or ERR1022299.contigs.RAST.CDS.1758 or ERR1022299.contigs.RAST.CDS.38 | -
AMPTASEGC: Gly-Cys aminopeptidase | Gly-Cys + Water => L-cysteine + Glycine | cytosol | - | ERR1022299.contigs.RAST.CDS.1126 or ERR1022299.contigs.RAST.CDS.1758 or ERR1022299.contigs.RAST.CDS.38 | -

Genes: ERR1022299.contigs.RAST.CDS.1126, ERR1022299.contigs.RAST.CDS.1758, ERR1022299.contigs.RAST.CDS.38